One subsystem of AGORA2 Escherichia coli MP021552 8, a genome-scale metabolic model of Escherichia coli MP021552 8, version 2.01: 7 reactions and 8 genes.

1. CMP-N-acetylneuraminate:alpha-N-acetylneuraminyl-2,3-beta-D-galactoside alpha-2,8-N-acetylneuraminyltransferase
   CMP-N-acetyl-beta-neuraminate(2-) + alpha-N-acetylneuraminosyl-(2->3)-beta-D-galactosyl-(1->4)-beta-D-glucosylceramide(1-) ⇌ CMP + GD3 + proton  (cytosol)
   Genes: ECMP0215528_RS02355 or WP_000347235.1

2. CMP-N-acetylneuraminate:alpha-N-acetylneuraminyl-2,3-beta-D-galactoside alpha-2,8-N-acetylneuraminyltransferase
   alpha-N-Acetylneuraminyl-2,3-beta-D-galactosyl-R + CMP-N-acetyl-beta-neuraminate(2-) ⇌ alpha-N-Acetylneuraminyl-2,8-alpha-N-acetylneuraminyl-2,3-beta-D- galactosyl-R + CMP + proton  (cytosol)
   Genes: WP_000347235.1 or ECMP0215528_RS02355

3. Acylneuraminyl hydrolase
   N-acetylneuraminate + GT1b ⇌ GQ1 + Water  (cytosol)
   Genes: WP_001374179.1

4. Acylneuraminyl hydrolase
   N-acetylneuraminate + D-galactosyl-N-acylsphingosine + proton ⇌ N-Acetylneuraminyl-Galactosylceramide + Water  (cytosol)
   Genes: WP_001374179.1

5. beta-L-galactose-1-phosphate phosphohydrolase
   D-galactopyranose 1-phosphate + Water ⇌ L-Galactose + hydrogenphosphate  (cytosol)
   Genes: WP_001299673.1

6. D-Galactosyl-N-acetyl-D-galactosaminyl-(N-acetylneuraminyl)-D- galactosyl-D-glucosylceramide galactohydrolase
   ganglioside GM1 + Water ⇌ N-Acetyl-D-galactosaminyl-1,4-beta-N-acetylneuraminyl-2,3-alpha-D- galactosyl-1,4-beta-D-glucosylceramide + D-Galactose  (cytosol)
   Genes: WP_001371963.1 or ECMP0215528_RS01970

7. UDP-alpha-D-galactose:D-galactosyl-(1->4)-beta-D-glucosyl-R 3-beta-galactosyltransferase
   D-Galactosyl-1,4-beta-D-glucosyl-R + UDP-D-galactose(2-) ⇌ D-Galactosyl-1,3-beta-D-galactosyl-1,4-beta-D-glucosyl-R + proton + UDP  (cytosol)
   Genes: ECMP0215528_RS01180 or WP_000166360.1

Genes: ECMP0215528_RS02355, WP_000347235.1, WP_001374179.1, WP_001299673.1, WP_001371963.1, ECMP0215528_RS01970, ECMP0215528_RS01180, WP_000166360.1

Subsystem: N-glycan degradation